One subsystem of KBase model GCF_000023705.1, a genome-scale metabolic model of Methylotenera mobilis JLW8: 13 reactions and 18 genes.
The model file names no subsystems; reactions are grouped by the subsystem or pathway that their identifiers have in BiGG, VMH, KEGG or MetaCyc, so a group may be only a fragment of its pathway.

1. nitrite transport in via proton symport, reversible
   H+ [extracellular space] + Nitrite [extracellular space] <=> H+ [cytosol] + Nitrite [cytosol]
   Genes: MMOL_RS08370

2. Cadmium-translocating P-type ATPase, EC 3.6.3.3, 3.6.3.46, 3.A.3.-.-
   H2O [cytosol] + ATP [cytosol] + Cd2+ [cytosol] => ADP [cytosol] + Phosphate [cytosol] + H+ [cytosol] + Cd2+ [extracellular space]
   Genes: MMOL_RS07560 and MMOL_RS06145

3. FMNH2-dependent monooxygenase (sulfoacetate)
   O2 + FMNH2 + Sulfoacetate => H2O + Glyoxalate + FMN + H+ + Sulfite  (cytosol)
   Genes: MMOL_RS00535 and MMOL_RS00540

4. iron (II) transport via ABC system
   H2O [cytosol] + ATP [cytosol] + Fe2+ [extracellular space] => ADP [cytosol] + Phosphate [cytosol] + H+ [cytosol] + Fe2+ [cytosol]
   Genes: MMOL_RS03485

5. phosphate-transporting ATPase, EC 3.6.3.27, 3.A.1.7.-, 7.3.2.1
   H2O [cytosol] + ATP [cytosol] + Phosphate [extracellular space] <=> ADP [cytosol] + 2 Phosphate [cytosol] + H+ [cytosol]
   Genes: MMOL_RS08570 and MMOL_RS08580 and MMOL_RS08575 and MMOL_RS08565

6. K(+)-importing ATPase, EC 3.6.3.10, 3.6.3.12, 7.2.2.d
   H2O [cytosol] + ATP [cytosol] + K+ [extracellular space] => ADP [cytosol] + Phosphate [cytosol] + H+ [cytosol] + K+ [cytosol]
   Genes: MMOL_RS07380 or MMOL_RS07385 or MMOL_RS07375

7. FMN-dependent monooxygenase (taurine), EC 1.14.14.5
   O2 + Taurine + FMNH2 => H2O + FMN + H+ + Sulfite + Aminoacetaldehyde  (cytosol)
   Genes: MMOL_RS00535 and MMOL_RS00540

8. sulfate-transporting ATPase, EC 3.6.3.25
   H2O [cytosol] + ATP [cytosol] + Sulfate [extracellular space] => ADP [cytosol] + Phosphate [cytosol] + Sulfate [cytosol] + H+ [cytosol]
   Genes: MMOL_RS01025 and MMOL_RS04065 and MMOL_RS01040 and MMOL_RS01020 and MMOL_RS01030

9. ATP phosphohydrolase (ferric-ion-transporting), EC 3.6.3.30, 7.2.2.e
   H2O [cytosol] + ATP [cytosol] + fe3 [extracellular space] => ADP [cytosol] + Phosphate [cytosol] + H+ [cytosol] + fe3 [cytosol]

10. Mercury (Hg+2) ABC transporter
   H2O [cytosol] + ATP [cytosol] + Hg2+ [cytosol] => ADP [cytosol] + Phosphate [cytosol] + H+ [cytosol] + Hg2+ [extracellular space]
   Genes: MMOL_RS07560 and MMOL_RS06145

11. FMNH2-dependent monooxygenase (ethanesulfonate)
   O2 + FMNH2 + ethanesulfonate => H2O + FMN + H+ + Acetaldehyde + Sulfite  (cytosol)
   Genes: MMOL_RS00535 and MMOL_RS00540

12. thiosulfate transport via ABC system, EC 3.6.3.25, 7.3.2.d
   H2O [cytosol] + ATP [cytosol] + H2S2O3 [extracellular space] => ADP [cytosol] + Phosphate [cytosol] + H+ [cytosol] + H2S2O3 [cytosol]
   Genes: (MMOL_RS04065 and MMOL_RS01040) or MMOL_RS01020

13. FMNH2-dependent monooxygenase, EC 1.14.14.5
   O2 + FMNH2 + Isethionate => H2O + FMN + H+ + Sulfite + Glycolaldehyde  (cytosol)
   Genes: MMOL_RS00535 and MMOL_RS00540

Genes: MMOL_RS08370, MMOL_RS07560, MMOL_RS06145, MMOL_RS00535, MMOL_RS00540, MMOL_RS03485, MMOL_RS08570, MMOL_RS08580, MMOL_RS08575, MMOL_RS08565, MMOL_RS07380, MMOL_RS07385, MMOL_RS07375, MMOL_RS01025, MMOL_RS04065, MMOL_RS01040, MMOL_RS01020, MMOL_RS01030

Subsystem: Inorganic Ion Transport and Metabolism